One subsystem of Mus musculus (BaloniLab/iMiceBrain), a genome-scale metabolic model of Mus musculus: 12 reactions and 2 genes.

1. Biotinidase (biotin), nuclear, EC 3.5.1.12
   Biocytin + H2O → Biotin + L-Lysine  (nucleus)
   Genes: Btd
   MetaNetX MNXR96331

2. Biotinidase (biotin), extracellular, EC 3.5.1.12
   H2O + Biocytin → L-Lysine + Biotin  (extracellular)
   Genes: Btd
   MetaNetX MNXR96331

3. Apocarboxylase formation
   Apocarboxlase (No Lys Residue) + L-Lysine → H2O + H+ + Apoc-Lysine  (cytoplasm)
   MetaNetX MNXR95887

4. Holocarboxylase synthestase (biotin protein ligase)
   Apoc-Lysine + Biotinyl-5-Adenosine-5'-Monophosphate → H+ + AMP + Holocarboxylase (Biotin Covalent Bound To Lys Residue Of Apoc)  (cytoplasm)
   Genes: Hlcs
   MetaNetX MNXR138145

5. Proteolysis of apoC-Lys-btn
   H2O + Holocarboxylase (Biotin Covalent Bound To Lys Residue Of Apoc) → Apocarboxlase (No Lys Residue) + Biocytin  (cytoplasm)
   MetaNetX MNXR95888

6. Biotinidase (biotin), EC 3.5.1.12
   H2O + Biocytin → L-Lysine + Biotin  (cytoplasm)
   Genes: Btd
   MetaNetX MNXR96331

7. Biotin acetyl CoA carboxylase ligase, EC 6.2.1.11, 6.3.4.10, 6.3.4.11, 6.3.4.15, 6.3.4.9
   ATP + H+ + Biotin → Diphosphate + Biotinyl-5-Adenosine-5'-Monophosphate  (cytoplasm)
   Genes: Hlcs
   MetaNetX MNXR138107

8. Apocarboxylase formation, mitochondrial
   Apocarboxlase (No Lys Residue) + L-Lysine → H+ + H2O + Apoc-Lysine  (mitochondrion)
   MetaNetX MNXR95887

9. Holocarboxylase synthestase (biotin protein ligase), mitochondrial
   Apoc-Lysine + Biotinyl-5-Adenosine-5'-Monophosphate → H+ + AMP + Holocarboxylase (Biotin Covalent Bound To Lys Residue Of Apoc)  (mitochondrion)
   Genes: Hlcs
   MetaNetX MNXR138145

10. Proteolysis of apoC-Lys-btn, mitochondrial
   H2O + Holocarboxylase (Biotin Covalent Bound To Lys Residue Of Apoc) → Apocarboxlase (No Lys Residue) + Biocytin  (mitochondrion)
   MetaNetX MNXR95888

11. Biotinidase (biotin), mitochondrial, EC 3.5.1.12
   H2O + Biocytin → L-Lysine + Biotin  (mitochondrion)
   Genes: Btd
   MetaNetX MNXR96331

12. Biotin-[acetyl-CoA-carboxylase] ligase, mitochondrial, EC 6.2.1.11, 6.3.4.10, 6.3.4.11, 6.3.4.15, 6.3.4.9
   H+ + ATP + Biotin → Diphosphate + Biotinyl-5-Adenosine-5'-Monophosphate  (mitochondrion)
   Genes: Hlcs
   MetaNetX MNXR138107

Subsystem: Biotin metabolism